One subsystem of Path2Models BMID000000140985, a genome-scale metabolic model of Sorangium cellulosum (strain So ce56): 25 reactions and 14 genes.
The model assigns no subsystems; reactions are grouped by the KEGG pathway of their KEGG reaction, so a group may be only a fragment of its pathway. Arrows are two-way because the pipeline did not curate directions.

1. butanoyl-CoA:acetyl-CoA C-butanoyltransferase, EC 2.3.1.155, 2.3.1.16, 2.3.1.9
   CoA + 3-oxohexanoyl-CoA <-> acetyl-CoA(4-) + butanoyl-CoA  (intracellular)
   Genes: sce7105 or sce7652 or sce0049 or sce7554

2. Hexanoyl-CoA:acetyl-CoA C-acyltransferase, EC 2.3.1.155, 2.3.1.16, 2.3.1.9
   CoA + 3-oxooctanoyl-CoA <-> acetyl-CoA(4-) + hexanoyl-CoA  (intracellular)
   Genes: sce0049 or sce7554

3. Octanoyl-CoA:acetyl-CoA C-acyltransferase, EC 2.3.1.155, 2.3.1.16, 2.3.1.9
   CoA + 3-oxodecanoyl-CoA <-> acetyl-CoA(4-) + octanoyl-CoA(4-)  (intracellular)
   Genes: sce0049 or sce7554

4. Decanoyl-CoA:acetyl-CoA C-acyltransferase, EC 2.3.1.155, 2.3.1.16, 2.3.1.9
   CoA + 3-oxolauroyl-CoA <-> acetyl-CoA(4-) + decanoyl-CoA  (intracellular)
   Genes: sce0049 or sce7554

5. Lauroyl-CoA:acetyl-CoA C-acyltransferase, EC 2.3.1.155, 2.3.1.16, 2.3.1.9
   CoA + 3-oxotetradecanoyl-CoA <-> acetyl-CoA(4-) + lauroyl-CoA(4-)  (intracellular)
   Genes: sce0049 or sce7554

6. myristoyl-CoA:acetylCoA C-myristoyltransferase, EC 2.3.1.155, 2.3.1.16, 2.3.1.9
   CoA + 3-oxopalmitoyl-CoA(4-) <-> acetyl-CoA(4-) + myristoyl-CoA(4-)  (intracellular)
   Genes: sce0049 or sce7554

7. trans-Tetradec-2-enoyl-CoA reductase, EC 1.3.1.38, 1.3.1.8
   H(+) + NADPH + trans-tetradec-2-enoyl-CoA <-> myristoyl-CoA(4-) + NADP(+)  (intracellular)
   Genes: sce1997 or sce2853 or sce8921

8. hexadecanoyl-CoA:NADP+ trans-2-oxidoreductase, EC 1.3.1.38, 1.3.1.8
   H(+) + (E)-hexadec-2-enoyl-CoA + NADPH <-> NADP(+) + palmitoyl-CoA  (intracellular)
   Genes: sce1997 or sce2853 or sce8921

9. trans-Dodec-2-enoyl-CoA reductase, EC 1.3.1.38, 1.3.1.8
   H(+) + NADPH + trans-dodec-2-enoyl-CoA(4-) <-> lauroyl-CoA(4-) + NADP(+)  (intracellular)
   Genes: sce1997 or sce2853 or sce8921

10. trans-Dec-2-enoyl-CoA reductase, EC 1.3.1.38, 1.3.1.8
   H(+) + trans-dec-2-enoyl-CoA + NADPH <-> decanoyl-CoA + NADP(+)  (intracellular)
   Genes: sce1997 or sce2853 or sce8921

11. trans-Oct-2-enoyl-CoA reductase, EC 1.3.1.38, 1.3.1.8
   H(+) + NADPH + trans-oct-2-enoyl-CoA <-> octanoyl-CoA(4-) + NADP(+)  (intracellular)
   Genes: sce1997 or sce2853 or sce8921

12. trans-Hex-2-enoyl-CoA reductase, EC 1.3.1.38, 1.3.1.8
   H(+) + NADPH + trans-hex-2-enoyl-CoA <-> NADP(+) + hexanoyl-CoA  (intracellular)
   Genes: sce1166 or sce1997 or sce2853 or sce5282 or sce8921

13. Palmitoyl-CoA hydrolase, EC 3.1.2.2, 3.1.2.22
   H2O + palmitoyl-CoA <-> H(+) + palmitate + CoA  (intracellular)
   Genes: sce5271 or sce8012 or sce8696

14. (S)-hydroxyhexanoyl-CoA:NAD+ oxidoreductase, EC 1.1.1.211, 1.1.1.35
   H(+) + NADH(2-) + 3-oxohexanoyl-CoA <-> (S)-3-hydroxyhexanoyl-CoA + NAD(+)  (intracellular)
   Genes: sce0048 or sce7555

15. (S)-Hydroxyhexanoyl-CoA hydro-lyase, EC 4.2.1.-, 4.2.1.17, 4.2.1.74
   H2O + trans-hex-2-enoyl-CoA <-> (S)-3-hydroxyhexanoyl-CoA  (intracellular)
   Genes: sce0048

16. (S)-hydroxyoctanoyl-CoA:NAD+ oxidoreductase, EC 1.1.1.211, 1.1.1.35
   H(+) + NADH(2-) + 3-oxooctanoyl-CoA <-> (S)-3-hydroxyoctanoyl-CoA + NAD(+)  (intracellular)
   Genes: sce0048 or sce7555

17. (S)-Hydroxyoctanoyl-CoA hydro-lyase, EC 4.2.1.17, 4.2.1.74
   H2O + trans-oct-2-enoyl-CoA <-> (S)-3-hydroxyoctanoyl-CoA  (intracellular)
   Genes: sce0048

18. (S)-hydroxydecanoyl-CoA:NAD+ oxidoreductase, EC 1.1.1.211, 1.1.1.35
   H(+) + NADH(2-) + 3-oxodecanoyl-CoA <-> (S)-3-hydroxydecanoyl-CoA + NAD(+)  (intracellular)
   Genes: sce0048 or sce7555

19. (S)-Hydroxydecanoyl-CoA hydro-lyase, EC 4.2.1.17, 4.2.1.74
   H2O + trans-dec-2-enoyl-CoA <-> (S)-3-hydroxydecanoyl-CoA  (intracellular)
   Genes: sce0048

20. (S)-3-hydroxydodecanoyl-CoA:NAD+ oxidoreductase, EC 1.1.1.211, 1.1.1.35
   H(+) + NADH(2-) + 3-oxolauroyl-CoA <-> (S)-3-hydroxylauroyl-CoA + NAD(+)  (intracellular)
   Genes: sce0048 or sce7555

21. (S)-3-Hydroxydodecanoyl-CoA hydro-lyase, EC 4.2.1.17, 4.2.1.74
   H2O + trans-dodec-2-enoyl-CoA(4-) <-> (S)-3-hydroxylauroyl-CoA  (intracellular)
   Genes: sce0048

22. (S)-3-Hydroxytetradecanoyl-CoA:NAD+ oxidoreductase, EC 1.1.1.211, 1.1.1.35
   H(+) + NADH(2-) + 3-oxotetradecanoyl-CoA <-> (S)-3-hydroxytetradecanoyl-CoA + NAD(+)  (intracellular)
   Genes: sce0048 or sce7555

23. (S)-3-Hydroxytetradecanoyl-CoA hydro-lyase, EC 4.2.1.17, 4.2.1.74
   H2O + trans-tetradec-2-enoyl-CoA <-> (S)-3-hydroxytetradecanoyl-CoA  (intracellular)
   Genes: sce0048

24. (S)-3-Hydroxyhexadecanoyl-CoA:NAD+ oxidoreductase, EC 1.1.1.211, 1.1.1.35
   H(+) + NADH(2-) + 3-oxopalmitoyl-CoA(4-) <-> NAD(+) + (S)-3-hydroxypalmitoyl-CoA  (intracellular)
   Genes: sce0048 or sce7555

25. (S)-3-Hydroxyhexadecanoyl-CoA hydro-lyase, EC 4.2.1.17, 4.2.1.74
   H2O + (E)-hexadec-2-enoyl-CoA <-> (S)-3-hydroxypalmitoyl-CoA  (intracellular)
   Genes: sce0048

Subsystem: Fatty acid elongation